One subsystem of DF (cumbof/muODE), a genome-scale metabolic model of an organism or community that the file does not name: 37 reactions and 1 gene.

1. ATP:D-glucose 6-phosphotransferase, EC 2.7.1.1, 2.7.1.2
   D-Glucose + ATP → H+ + ADP + D-glucose-6-phosphate  (cytosol)
   Genes: CP102279_1_1809
   KEGG R00299; MetaNetX MNXR100612

2. ITP:D-glucose 6-phosphotransferase, EC 2.7.1.1, 2.7.1.2
   D-Glucose + ITP → H+ + D-glucose-6-phosphate + IDP  (cytosol)
   Genes: CP102279_1_1809
   KEGG R00725; MetaNetX MNXR105324

3. ATP:D-fructose 6-phosphotransferase, EC 2.7.1.1, 2.7.1.2
   ATP + D-Fructose → H+ + ADP + D-fructose-6-phosphate  (cytosol)
   Genes: CP102279_1_1809
   KEGG R00760; MetaNetX MNXR106668

4. ITP:D-fructose 6-phosphotransferase, EC 2.7.1.1, 2.7.1.2
   ITP + D-Fructose → H+ + IDP + D-fructose-6-phosphate  (cytosol)
   Genes: CP102279_1_1809
   KEGG R00876; MetaNetX MNXR106729

5. dATP:D-glucose 6-phosphotransferase, EC 2.7.1.1, 2.7.1.2
   D-Glucose + dATP → H+ + D-glucose-6-phosphate + dADP  (cytosol)
   Genes: CP102279_1_1809
   KEGG R01139; MetaNetX MNXR105325

6. dATP:D-fructose 6-phosphotransferase, EC 2.7.1.1, 2.7.1.2
   D-Fructose + dATP → H+ + D-fructose-6-phosphate + dADP  (cytosol)
   Genes: CP102279_1_1809
   KEGG R01140; MetaNetX MNXR106836

7. ATP:D-mannose 6-phosphotransferase, EC 2.7.1.1, 2.7.1.2
   ATP + D-Mannose → H+ + ADP + D-mannose-6-phosphate  (cytosol)
   Genes: CP102279_1_1809
   KEGG R01326; MetaNetX MNXR95795

8. ITP:D-mannose 6-phosphotransferase, EC 2.7.1.1, 2.7.1.2
   ITP + D-Mannose → H+ + IDP + D-mannose-6-phosphate  (cytosol)
   Genes: CP102279_1_1809
   KEGG R01327; MetaNetX MNXR105328

9. dATP:D-mannose 6-phosphotransferase, EC 2.7.1.1, 2.7.1.2
   dATP + D-Mannose → H+ + dADP + D-mannose-6-phosphate  (cytosol)
   Genes: CP102279_1_1809
   KEGG R01330; MetaNetX MNXR105329

10. ATP:beta-D-glucose 6-phosphotransferase, EC 2.7.1.1, 2.7.1.2
   ATP + beta-D-Glucose → H+ + ADP + beta-D-Glucose 6-phosphate  (cytosol)
   Genes: CP102279_1_1809
   KEGG R01600; MetaNetX MNXR107081

11. ATP:D-glucosamine 6-phosphotransferase, EC 2.7.1.1, 2.7.1.2
   ATP + GLUM → H+ + ADP + D-Glucosamine phosphate  (cytosol)
   Genes: CP102279_1_1809
   KEGG R01961; MetaNetX MNXR100613

12. ITP:D-glucosamine 6-phosphotransferase, EC 2.7.1.1, 2.7.1.2
   ITP + GLUM → H+ + IDP + D-Glucosamine phosphate  (cytosol)
   Genes: CP102279_1_1809
   KEGG R01964; MetaNetX MNXR105330

13. dATP:D-glucosamine 6-phosphotransferase, EC 2.7.1.1, 2.7.1.2
   dATP + GLUM → H+ + D-Glucosamine phosphate + dADP  (cytosol)
   Genes: CP102279_1_1809
   KEGG R01965; MetaNetX MNXR105331

14. ATP:D-hexose 6-phosphotransferase, EC 2.7.1.1, 2.7.1.2
   ATP + D-Hexose → ADP + D-Hexose 6-phosphate  (cytosol)
   Genes: CP102279_1_1809
   KEGG R02848; MetaNetX MNXR107773

15. ITP:D-hexose 6-phosphotransferase, EC 2.7.1.1, 2.7.1.2
   ITP + D-Hexose → IDP + D-Hexose 6-phosphate  (cytosol)
   Genes: CP102279_1_1809
   KEGG R02849; MetaNetX MNXR107774

16. dATP:D-hexose 6-phosphotransferase, EC 2.7.1.1, 2.7.1.2
   dATP + D-Hexose → dADP + D-Hexose 6-phosphate  (cytosol)
   Genes: CP102279_1_1809
   KEGG R02850; MetaNetX MNXR107775

17. ATP:D-hexose 6-phosphotransferase, EC 2.7.1.1, 2.7.1.2
   ATP + Sorbitol → H+ + ADP + Sorbitol 6-phosphate  (cytosol)
   Genes: CP102279_1_1809
   KEGG R02865; MetaNetX MNXR107786

18. ITP:D-hexose 6-phosphotransferase, EC 2.7.1.1, 2.7.1.2
   ITP + Sorbitol → H+ + IDP + Sorbitol 6-phosphate  (cytosol)
   Genes: CP102279_1_1809
   KEGG R02867; MetaNetX MNXR107788

19. dATP:D-hexose 6-phosphotransferase, EC 2.7.1.1, 2.7.1.2
   dATP + Sorbitol → H+ + dADP + Sorbitol 6-phosphate  (cytosol)
   Genes: CP102279_1_1809
   KEGG R02868; MetaNetX MNXR107789

20. ITP:D-glucose 6-phosphotransferase, EC 2.7.1.1, 2.7.1.2
   ITP + ALPHA-D-GLUCOSE → H+ + IDP + 6-O-phosphonato-alpha-D-glucopyranose  (cytosol)
   Genes: CP102279_1_1809

21. ITP:D-glucose 6-phosphotransferase, EC 2.7.1.1, 2.7.1.2
   ITP + beta-D-Glucose → H+ + IDP + beta-D-Glucose 6-phosphate  (cytosol)
   Genes: CP102279_1_1809

22. ATP:D-fructose 6-phosphotransferase, EC 2.7.1.1, 2.7.1.2
   ATP + D-Fructose → H+ + ADP + 6-O-phosphonato-beta-D-fructofuranose  (cytosol)
   Genes: CP102279_1_1809

23. ITP:D-fructose 6-phosphotransferase, EC 2.7.1.1, 2.7.1.2
   ITP + D-Fructose → H+ + IDP + 6-O-phosphonato-beta-D-fructofuranose  (cytosol)
   Genes: CP102279_1_1809

24. dATP:D-glucose 6-phosphotransferase, EC 2.7.1.1, 2.7.1.2
   dATP + ALPHA-D-GLUCOSE → H+ + dADP + 6-O-phosphonato-alpha-D-glucopyranose  (cytosol)
   Genes: CP102279_1_1809

25. dATP:D-glucose 6-phosphotransferase, EC 2.7.1.1, 2.7.1.2
   dATP + beta-D-Glucose → H+ + dADP + beta-D-Glucose 6-phosphate  (cytosol)
   Genes: CP102279_1_1809

26. dATP:D-fructose 6-phosphotransferase, EC 2.7.1.1, 2.7.1.2
   D-Fructose + dATP → H+ + dADP + 6-O-phosphonato-beta-D-fructofuranose  (cytosol)
   Genes: CP102279_1_1809

27. ATP:D-mannose 6-phosphotransferase, EC 2.7.1.1, 2.7.1.2
   ATP + ALPHA-D-MANNOSE → H+ + ADP + D-mannose-6-phosphate  (cytosol)
   Genes: CP102279_1_1809

28. ATP:D-mannose 6-phosphotransferase, EC 2.7.1.1, 2.7.1.2
   ATP + beta-D-Mannose → H+ + ADP + D-mannose-6-phosphate  (cytosol)
   Genes: CP102279_1_1809

29. ITP:D-mannose 6-phosphotransferase, EC 2.7.1.1, 2.7.1.2
   ITP + ALPHA-D-MANNOSE → H+ + IDP + D-mannose-6-phosphate  (cytosol)
   Genes: CP102279_1_1809

30. ITP:D-mannose 6-phosphotransferase, EC 2.7.1.1, 2.7.1.2
   ITP + beta-D-Mannose → H+ + IDP + D-mannose-6-phosphate  (cytosol)
   Genes: CP102279_1_1809

31. dATP:D-mannose 6-phosphotransferase, EC 2.7.1.1, 2.7.1.2
   dATP + ALPHA-D-MANNOSE → H+ + dADP + D-mannose-6-phosphate  (cytosol)
   Genes: CP102279_1_1809

32. dATP:D-mannose 6-phosphotransferase, EC 2.7.1.1, 2.7.1.2
   dATP + beta-D-Mannose → H+ + dADP + D-mannose-6-phosphate  (cytosol)
   Genes: CP102279_1_1809

33. ATP:alpha-D-glucose 6-phosphotransferase, EC 2.7.1.1, 2.7.1.2
   ATP + ALPHA-D-GLUCOSE → H+ + ADP + 6-O-phosphonato-alpha-D-glucopyranose  (cytosol)
   Genes: CP102279_1_1809

34. ATP:D-glucosamine 6-phosphotransferase, EC 2.7.1.1, 2.7.1.2
   ATP + beta-D-Glucosamine → H+ + ADP + D-Glucosamine phosphate  (cytosol)
   Genes: CP102279_1_1809

35. ITP:D-glucosamine 6-phosphotransferase, EC 2.7.1.1, 2.7.1.2
   ITP + beta-D-Glucosamine → H+ + IDP + D-Glucosamine phosphate  (cytosol)
   Genes: CP102279_1_1809

36. dATP:D-glucosamine 6-phosphotransferase, EC 2.7.1.1, 2.7.1.2
   dATP + beta-D-Glucosamine → H+ + D-Glucosamine phosphate + dADP  (cytosol)
   Genes: CP102279_1_1809

37. ATP:D-fructose 6-phosphotransferase, EC 2.7.1.1, 2.7.1.2
   ATP + FRUCTOSE → H+ + ADP + 6-O-phosphonato-beta-D-fructofuranose  (cytosol)
   Genes: CP102279_1_1809

Subsystem: trehalose degradation IV